Pathway: Glyoxylate and dicarboxylate metabolism - Methanothermobacter sp. EMTCatA1
KEGG pathway mete00630
Organism: Methanothermobacter sp. EMTCatA1 (Prokaryotes > Archaea > Methanobacteriota > Methanothermobacter)
Derived from the reference map by orthology, which does not show that the pathway is active here.
Class: Metabolism > Carbohydrate metabolism

[Reactions]
- Acetyl-CoA => Acetoacetyl-CoA. 2 Acetyl-CoA <=> CoA + Acetoacetyl-CoA (R00238, EC 2.3.1.9). Catalysed by acetyl-CoA C-acetyltransferase: pcaF (tca_00760).
- 2-Phosphoglycolate => Glycolate. 2-Phosphoglycolate + H2O <=> Glycolate + Orthophosphate (R01334, EC 3.1.3.18). Catalysed by phosphoglycolate phosphatase: ycsE (tca_01035).
- Glycine => L-Serine. 5,10-Methylenetetrahydrofolate + Glycine + H2O <=> Tetrahydrofolate + L-Serine (R00945, EC 2.1.2.1). Catalysed by glycine hydroxymethyltransferase: glyA (tca_01334).
- Glycine => Ammonia. Glycine + Tetrahydrofolate + NAD+ <=> 5,10-Methylenetetrahydrofolate + Ammonia + CO2 + NADH + H+ (R01221, EC 1.4.1.27). Catalysed by dihydrolipoyl dehydrogenase: garB (tca_01595).
- (S)-Malate <=> Oxaloacetate. (S)-Malate + NAD+ <=> Oxaloacetate + NADH + H+ (R00342, EC 1.1.1.37). Catalysed by malate dehydrogenase: ldh (tca_00171).
- L-Glutamate => L-Glutamine. ATP + L-Glutamate + Ammonia <=> ADP + Orthophosphate + L-Glutamine (R00253, EC 6.3.1.2). Catalysed by glutamine synthetase: glnA (tca_01520).
- Acetate => Acetyl-CoA. ATP + Acetate + CoA <=> AMP + Diphosphate + Acetyl-CoA (R00235, EC 6.2.1.1). Catalysed by acetyl-CoA synthetase: acs (tca_00197), acsA_1 (tca_00676), acsA_3 (tca_01553).
